# Monobactam biosynthesis - Acinetobacter sp. WCHAc010052
KEGG pathway acwc00261
Organism: Acinetobacter sp. WCHAc010052 (Prokaryotes > Bacteria > other Gammaproteobacteria > Acinetobacter)
Derived from the reference map by orthology, which does not show that the pathway is active here.
Only part of this genome's gene assignments is listed here.
Class: Metabolism > Biosynthesis of other secondary metabolites

Monobactams are beta-lactam antibiotics containing a monocyclic beta-lactam nucleus, which is structurally different from penicillin and cephalosporin core structures with another fused ring. This diagram shows biosynthesis of nocardicin A, a naturally occurring monobactam, via the pentapeptide formed by condensation of L-4-hydroxyphenylglycine (L-pHPG), L-arginine and L-serine. Other naturally occurring monobactams are also shown but the biosynthetic pathway is not yet fully characterized. Sulfazecin and other 3-aminomonobactamic acid derivatives are derived from serine or threonine, and tabtoxinine-beta-lactam is a phytotoxin. Aztreonam, a synthetic monobactam originally isolated as SQ 26,180 from Chromobacterium violaceum, is the first clinically used monobactam.

Reactions
Sulfate => Adenylyl sulfate. ATP + Sulfate <=> Diphosphate + Adenylyl sulfate (R00529, EC 2.7.7.4). Catalysed by sulfate adenylyltransferase subunit 1: cysN (CDG61_12365); sulfate adenylyltransferase subunit 2: cysD (CDG61_12370).

Other genes on the map
asd (CDG61_15045): aspartate-semialdehyde dehydrogenase [K00133; EC 1.2.1.11]
